Folate biosynthesis in Vreelandella boliviensis LC1
Subsystem of iAL1080 - Vreelandella boliviensis LC1 genome-scale metabolic model (liandut/iAL1080_ModelQCer), a genome-scale metabolic model of Vreelandella boliviensis LC1. It holds 3 reactions and 3 genes.
The model file names no subsystems; reactions are grouped by the subsystem or pathway that their identifiers have in BiGG, VMH, KEGG or MetaCyc, so a group may be only a fragment of its pathway.

reaction | equation | compartment | EC | gene rule | PMID
DACL | 4-aminobenzoate-glutamate + H2O + H+ <=> 4-Aminobenzoate + D-Glutamate | cytosol | - | - | -
DHPS: Dihydropteroate synthase | 2 Amino 4 hydroxy 6 hydroxymethyl 7 8 dihydropteridine + 4-Aminobenzoate => Dihydropteroate + H2O | cytosol | - | EHJ93896_1 | -
DHNPA_1: Dihydroneopterin aldolase | Dihydroneopterin => 2 Amino 4 hydroxy 6 hydroxymethyl 7 8 dihydropteridine + Glycolaldehyde | cytosol | 2.7.6.3, 4.1.2.25 | EHJ92735_1 or EHJ94464_1 | -